Generated by homology with MetaCyc database (JunGeng/Microbiota-D3), a genome-scale metabolic model of Pyramidobacter piscolens W5455: subsystems with one or two reactions (part 1 of 4)

- L-cysteine + H2O → ammonium + hydrogen sulfide + pyruvate in the system. L-cysteine desulfhydrase;L-cysteine desulfidase (EC 4.4.1.1, 4.4.1.28), encoded by MWL86_RS03140 [WP_009165388.1] or WP_156797480.1.
Subsystem: hydrogen sulfide biosynthesis II (mammalian)

- beta-D-fructofuranose 6-phosphate + L-glutamine ⇌ D-Glucosamine phosphate + L-glutamate in the system. glutamine:fructose-6-phosphate amidotransferase;D-glucosamine-6-phosphate synthase;glutaminemdashfructose-6-phosphate transaminase;glucosamine:fructose-6-phosphate aminotransferase;L-glutaminemdashD-fructose-6-phosphate aminotransferase;glucosamine-fructose-6-phosphate aminotransferase (EC 2.6.1.16), encoded by WP_009164921.1.
- D-Glucosamine phosphate ⇌ alpha-D-glucosamine 1-phosphate in the system. phosphoglucosamine mutase (EC 5.4.2.10), encoded by WP_009164920.1.
Subsystem: CMP-legionaminate biosynthesis I

- D-glucose-6-phosphate ⇌ beta-D-fructofuranose 6-phosphate in the system. phosphohexose isomerase;phosphoglucose isomerase;glucose-6-phosphate isomerase;Glucose-6-phosphate isomerase;glucose 6-phosphate isomerase (EC 5.3.1.9), encoded by WP_009166115.1.
- beta-D-fructofuranose 6-phosphate + L-glutamine ⇌ D-Glucosamine phosphate + L-glutamate in the system. glutamine:fructose-6-phosphate amidotransferase;D-glucosamine-6-phosphate synthase;glutaminemdashfructose-6-phosphate transaminase;glucosamine:fructose-6-phosphate aminotransferase;L-glutaminemdashD-fructose-6-phosphate aminotransferase;glucosamine-fructose-6-phosphate aminotransferase (EC 2.6.1.16), encoded by WP_009164921.1.
Subsystem: UDP-N-acetyl-D-galactosamine biosynthesis III

- L-arabinonate → 2-dehydro-3-deoxy-L-arabinonate + H2O in the system. L-arabinonate dehydratase;L-arabonate dehydratase (EC 4.2.1.25), encoded by WP_083798315.1.
Subsystem: L-arabinose degradation III

- L-arabinonate → 2-dehydro-3-deoxy-L-arabinonate + H2O in the system. L-arabinonate dehydratase;L-arabonate dehydratase (EC 4.2.1.25), encoded by WP_083798315.1.
- glycolate + NAD+ ⇌ glyoxylate + NADH + H+ in the system. glyoxylate reductase;glycolate dehydrogenase (EC 1.1.1.26), encoded by MWL86_RS12530 [WP_009163850.1].
Subsystem: L-arabinose degradation IV

- butan-1-ol + NAD+ ⇌ butan-1-al + NADH + H+ in the system. butanol dehydrogenase;butyraldehyde reductase, encoded by WP_009165439.1.
Subsystem: butanol and isobutanol biosynthesis (engineered)

- butan-1-ol + NAD+ ⇌ butan-1-al + NADH + H+ in the system. butanol dehydrogenase;butyraldehyde reductase, encoded by WP_009165439.1.
- 2 acetyl-CoA ⇌ acetoacetyl-CoA + coenzyme A in the system. acetyl-CoA C-acetyltransferase;acetoacetyl-CoA thiolase;acetyl-CoA acetyltransferase;acetoacetyl-CoA beta-ketothiolase (EC 2.3.1.9), encoded by WP_009165453.1.
Subsystem: pyruvate fermentation to butanol II (engineered)

- CMP-3-deoxy-beta-D-manno-octulosonate + lipid IVA → CMP + alpha-Kdo-(2rarr6)-lipid IVA + H+ in the system. lipid IVA (2-6) 3-deoxy-D-manno-octulosonic acid transferase (EC 2.4.99.12), encoded by WP_009164300.1.
- CMP-3-deoxy-beta-D-manno-octulosonate + alpha-Kdo-(2rarr6)-lipid IVA → CMP + alpha-Kdo-(2->4)-alpha-Kdo-(2->6)-lipid IVA + H+ in the system. (KDO)-lipid IVA (2-4) 3-deoxy-D-manno-octulosonic acid transferase;KDO transferase (EC 2.4.99.13), encoded by WP_009164300.1.
Subsystem: Kdo transfer to lipid IVA I

- CMP-3-deoxy-beta-D-manno-octulosonate + lipid IVA → CMP + alpha-Kdo-(2rarr6)-lipid IVA + H+ in the system. lipid IVA (2-6) 3-deoxy-D-manno-octulosonic acid transferase (EC 2.4.99.12), encoded by WP_009164300.1.
Subsystem: Kdo transfer to lipid IVA II

- inosine + phosphate ⇌ hypoxanthine + alpha-D-ribose-1-phosphate in the system. inosine phosphorylase (EC 2.4.2.1), encoded by WP_040550479.1. PMID 11337031.
- hypoxanthine + 5-phospho-alpha-D-ribose 1-diphosphate → IMP + diphosphate in the system. hypoxanthine phosphoribosyltransferase (EC 2.4.2.8), encoded by WP_009164759.1.
Subsystem: adenine and adenosine salvage III

- inosine + phosphate ⇌ hypoxanthine + alpha-D-ribose-1-phosphate in the system. inosine phosphorylase (EC 2.4.2.1), encoded by WP_040550479.1. PMID 11337031.
Subsystem: adenosine nucleotides degradation II

- IMP + NAD+ + H2O ⇌ NADH + H+ + XMP in the system. IMP dehydrogenase;inosine-5'-monophosphate dehydrogenase;inosine 5'-monophosphate dehydrogenase (EC 1.1.1.205), encoded by MWL86_RS11000 [WP_009163898.1].
Subsystem: adenosine nucleotides degradation I

- IMP + NAD+ + H2O ⇌ NADH + H+ + XMP in the system. IMP dehydrogenase;inosine-5'-monophosphate dehydrogenase;inosine 5'-monophosphate dehydrogenase (EC 1.1.1.205), encoded by MWL86_RS11000 [WP_009163898.1].
- phosphate + xanthosine → alpha-D-ribose-1-phosphate + xanthine in the system. xanthosine phosphorylase;purine nucleoside phosphorylase (EC 2.4.2.1), encoded by WP_040550479.1. PMID 11337031, 12180982.
Subsystem: inosine 5'-phosphate degradation

- adenine + H+ + H2O → ammonium + hypoxanthine in the system. adenine deaminase (EC 3.5.4.2), encoded by WP_009163812.1.
- hypoxanthine + 5-phospho-alpha-D-ribose 1-diphosphate → IMP + diphosphate in the system. hypoxanthine phosphoribosyltransferase (EC 2.4.2.8), encoded by WP_009164759.1.
Subsystem: adenine salvage

- ATP + bacimethrin → AMP + bacimethrin pyrophosphate + H+ in the system. bacimethrin diphosphokinase, encoded by WP_009165231.1. PMID 24654570.
Subsystem: bacimethrin and bacimethrin pyrophosphate biosynthesis

- (S)-3-hydroxy-3-methylglutaryl-CoA → acetoacetate + acetyl-CoA in the system. hydroxymethylglutaryl-CoA lyase (EC 4.1.3.4), encoded by WP_009164058.1 or WP_009164336.1.
- 4-methyl-2-oxopentanoate + coenzyme A + NAD+ → CO2 + isovaleryl-CoA + NADH in the system. 4-methyl-2-oxopentanoate dehydrogenase (EC 1.2.1.25), encoded by WP_009164910.1 or MWL86_RS01630 [WP_009165277.1].
Subsystem: L-leucine degradation I

- (S)-3-hydroxy-3-methylglutaryl-CoA → acetoacetate + acetyl-CoA in the system. hydroxymethylglutaryl-CoA lyase (EC 4.1.3.4), encoded by WP_009164058.1 or WP_009164336.1.
- 2 acetyl-CoA ⇌ acetoacetyl-CoA + coenzyme A in the system. acetyl-CoA C-acetyltransferase;acetoacetyl-CoA thiolase;acetyl-CoA acetyltransferase;acetoacetyl-CoA beta-ketothiolase (EC 2.3.1.9), encoded by WP_009165453.1.
Subsystem: ketogenesis

- (S)-3-hydroxy-3-methylglutaryl-CoA → acetoacetate + acetyl-CoA in the system. hydroxymethylglutaryl-CoA lyase (EC 4.1.3.4), encoded by WP_009164058.1 or WP_009164336.1.
Subsystem: mevalonate degradation

- 5-METHYL-THF-GLU-N + L-homocysteine → L-methionine + H4PteGlun in the system. cob(I)alamin-dependent methionine synthase (EC 2.1.1.13), encoded by WP_156797497.1.
- 2-iminopropanoate + H2O → ammonium + pyruvate in the system. 2-iminopropanoate deaminase (EC 3.5.99.10), encoded by MWL86_RS11955 [WP_009165461.1] or WP_040550881.1.
Subsystem: L-methionine biosynthesis I

- 5-METHYL-THF-GLU-N + L-homocysteine → L-methionine + H4PteGlun in the system. cob(I)alamin-dependent methionine synthase (EC 2.1.1.13), encoded by WP_156797497.1.
Subsystem: L-methionine biosynthesis III

- 5-METHYL-THF-GLU-N + L-homocysteine → L-methionine + H4PteGlun in the system. cob(I)alamin-dependent methionine synthase (EC 2.1.1.13), encoded by WP_156797497.1.
Subsystem: L-methionine salvage from L-homocysteine

- 4-(beta-D-ribofuranosyl)-N-succinylaminobenzene 5'-phosphate → 4-(beta-D-ribofuranosyl)aminobenzene-5'-phosphate + fumarate in the system. 4-(beta-D-ribofuranosyl)-N-succinylaminobenzene 5'-phosphate lyase, encoded by WP_009163586.1.
Subsystem: tetrahydromethanopterin biosynthesis

- 5-aminolevulinate + ATP + coenzyme A → AMP + 5-aminolevulinyl-CoA + diphosphate in the system. 5-aminolevulinate-CoA ligase, encoded by WP_156797383.1. PMID 20394362.
Subsystem: 2-amino-3-hydroxycyclopent-2-enone biosynthesis

- guanosine + phosphate ⇌ guanine + alpha-D-ribose-1-phosphate in the system. guanosine phosphorylase (EC 2.4.2.15, 2.4.2.1), encoded by WP_040550479.1.
- guanine + 5-phospho-alpha-D-ribose 1-diphosphate → GMP + diphosphate in the system. guanine phosphoribosyltransferase (EC 2.4.2.8), encoded by WP_009164759.1.
Subsystem: guanine and guanosine salvage

- guanine + 5-phospho-alpha-D-ribose 1-diphosphate → GMP + diphosphate in the system. guanine phosphoribosyltransferase (EC 2.4.2.8), encoded by WP_009164759.1.
Subsystem: guanine and guanosine salvage II

- 4-guanidinobutanoate + H2O → 4-aminobutanoate + urea in the system. guanidinobutyrase;guanidinobutyrate amidinohydrolase (EC 3.5.3.7), encoded by WP_009164588.1.
Subsystem: L-arginine degradation IX (arginine:pyruvate transaminase pathway)

- 4-guanidinobutanoate + H2O → 4-aminobutanoate + urea in the system. guanidinobutyrase;guanidinobutyrate amidinohydrolase (EC 3.5.3.7), encoded by WP_009164588.1.
Subsystem: L-arginine degradation VIII (arginine oxidase pathway)

- 4-guanidinobutanoate + H2O → 4-aminobutanoate + urea in the system. guanidinobutyrase;guanidinobutyrate amidinohydrolase (EC 3.5.3.7), encoded by WP_009164588.1.
Subsystem: L-arginine degradation X (arginine monooxygenase pathway)

- 4-guanidinobutanoate + H2O → 4-aminobutanoate + urea in the system. guanidinobutyrase;guanidinobutyrate amidinohydrolase (EC 3.5.3.7), encoded by WP_009164588.1.
Subsystem: L-arginine degradation XII

- GTP + 3 H2O → 2,5-diamino-6-(5-phospho-D-ribosylamino)pyrimidin-4(3H)-one + formate + diphosphate + 2 H+ in the system. GTP cyclohydrolase II (EC 3.5.4.25), encoded by WP_009163688.1.
Subsystem: 6-hydroxymethyl-dihydropterin diphosphate biosynthesis III (Chlamydia)

- an oxidized electron carrier + glycine + GTP + (-)CH2H4folate + H2O + a tRNA uridine34 → DIHYDROFOLATE-GLU-N + A(H2) + GDP + 2 H+ + phosphate + 5-carbo-me-ami-me-ur-34-tRNALeu in the system. 5-carboxymethylaminomethyluridineuridine-[tRNA] synthase;5-carboxymethylaminomethyluridine-tRNA synthase, encoded by WP_009164384.1.
Subsystem: tRNA-uridine 2-thiolation (yeast mitochondria)

- dimethylallyl diphosphate + isopentenyl diphosphate → geranyl diphosphate + diphosphate in the system. geranyl pyrophosphate synthase;dimethylallyltransferase;geranylpyrophosphate synthase;geranyl diphosphate synthase;dimethylallyltranstransferase (EC 2.5.1.1), encoded by WP_009163761.1.
Subsystem: (3R)-linalool biosynthesis

- dimethylallyl diphosphate + isopentenyl diphosphate → geranyl diphosphate + diphosphate in the system. geranyl pyrophosphate synthase;dimethylallyltransferase;geranylpyrophosphate synthase;geranyl diphosphate synthase;dimethylallyltranstransferase (EC 2.5.1.1), encoded by WP_009163761.1.
Subsystem: (3S)-linalool biosynthesis

- dimethylallyl diphosphate + isopentenyl diphosphate → geranyl diphosphate + diphosphate in the system. geranyl pyrophosphate synthase;dimethylallyltransferase;geranylpyrophosphate synthase;geranyl diphosphate synthase;dimethylallyltranstransferase (EC 2.5.1.1), encoded by WP_009163761.1.
- isopentenyl diphosphate + geranyl diphosphate → (2E,6E)-farnesyl diphosphate + diphosphate in the system. farnesyl diphosphate synthase;omega,E,E-farnesyl diphosphate synthase;farnesyl pyrophosphate synthase (EC 2.5.1.10), encoded by WP_009163761.1.
Subsystem: all-trans-farnesol biosynthesis

- dimethylallyl diphosphate + isopentenyl diphosphate → geranyl diphosphate + diphosphate in the system. geranyl pyrophosphate synthase;dimethylallyltransferase;geranylpyrophosphate synthase;geranyl diphosphate synthase;dimethylallyltranstransferase (EC 2.5.1.1), encoded by WP_009163761.1.
- isopentenyl diphosphate + geranyl diphosphate → (2E,6E)-farnesyl diphosphate + diphosphate in the system. farnesyl diphosphate synthase;omega,E,E-farnesyl diphosphate synthase;farnesyl pyrophosphate synthase (EC 2.5.1.10), encoded by WP_009163761.1.
Subsystem: bisabolene biosynthesis (engineered)

- dimethylallyl diphosphate + isopentenyl diphosphate → geranyl diphosphate + diphosphate in the system. geranyl pyrophosphate synthase;dimethylallyltransferase;geranylpyrophosphate synthase;geranyl diphosphate synthase;dimethylallyltranstransferase (EC 2.5.1.1), encoded by WP_009163761.1.
Subsystem: geranyl diphosphate biosynthesis

- dimethylallyl diphosphate + isopentenyl diphosphate → geranyl diphosphate + diphosphate in the system. geranyl pyrophosphate synthase;dimethylallyltransferase;geranylpyrophosphate synthase;geranyl diphosphate synthase;dimethylallyltranstransferase (EC 2.5.1.1), encoded by WP_009163761.1.
Subsystem: ipsdienol biosynthesis

- dimethylallyl diphosphate + isopentenyl diphosphate → geranyl diphosphate + diphosphate in the system. geranyl pyrophosphate synthase;dimethylallyltransferase;geranylpyrophosphate synthase;geranyl diphosphate synthase;dimethylallyltranstransferase (EC 2.5.1.1), encoded by WP_009163761.1.
Subsystem: linalool biosynthesis I

- dimethylallyl diphosphate + isopentenyl diphosphate → geranyl diphosphate + diphosphate in the system. geranyl pyrophosphate synthase;dimethylallyltransferase;geranylpyrophosphate synthase;geranyl diphosphate synthase;dimethylallyltranstransferase (EC 2.5.1.1), encoded by WP_009163761.1.
- mono-trans,octa-cis-decaprenyl diphosphate + H2O → trans,octacis-decaprenyl phosphate + H+ + phosphate in the system. decaprenyl diphosphate phosphatase, encoded by MWL86_RS09795 [WP_040551171.1].
Subsystem: mono-trans, poly-cis decaprenyl phosphate biosynthesis

- dimethylallyl diphosphate + isopentenyl diphosphate → geranyl diphosphate + diphosphate in the system. geranyl pyrophosphate synthase;dimethylallyltransferase;geranylpyrophosphate synthase;geranyl diphosphate synthase;dimethylallyltranstransferase (EC 2.5.1.1), encoded by WP_009163761.1.
- isopentenyl diphosphate + geranyl diphosphate → (2E,6E)-farnesyl diphosphate + diphosphate in the system. farnesyl diphosphate synthase;omega,E,E-farnesyl diphosphate synthase;farnesyl pyrophosphate synthase (EC 2.5.1.10), encoded by WP_009163761.1.
Subsystem: trans, trans-farnesyl diphosphate biosynthesis

- dimethylallyl diphosphate + isopentenyl diphosphate → geranyl diphosphate + diphosphate in the system. geranyl pyrophosphate synthase;dimethylallyltransferase;geranylpyrophosphate synthase;geranyl diphosphate synthase;dimethylallyltranstransferase (EC 2.5.1.1), encoded by WP_009163761.1.
Subsystem: viridicatumtoxin biosynthesis

- ATP + dGMP ⇌ ADP + dGDP in the system. dGMP kinase;deoxyguanylate kinase (EC 2.7.4.13, 2.7.4.12), encoded by gmk [WP_009163575.1].
- ATP + dGDP → ADP + dGTP in the system. dGDP kinase (EC 2.7.4.6), encoded by WP_009165404.1.
Subsystem: purine deoxyribonucleosides salvage

- (R)-S-lactoylglutathione + H2O → (R)-lactate + glutathione + H+ in the system. S-lactoylglutathione hydrolase;glyoxalase II (cytoplasmic);hydroxyacylglutathione hydrolase (EC 3.1.2.6), encoded by WP_009165495.1.
Subsystem: methylglyoxal degradation I

- L-serine + H4PteGlun ⇌ glycine + (-)CH2H4folate + H2O in the system. serine hydroxymethyltransferase;5,10-methylenetetrahydrofolate:glycine hydroxymethyltransferase (EC 2.1.2.1), encoded by WP_009163784.1.
- ATP + formate + H4PteGlun ⇌ ADP + FORMYL-THF-GLU-N + phosphate in the system. formate--tetrahydrofolate ligase;formate:tetrahydrofolate ligase;formyltetrahydrofolate synthetase;formate:tetrahydropteroylpolyglutamate ligase;formate-tetrahydrofolate ligase (EC 6.3.4.3), encoded by MWL86_RS02055 [WP_009165973.1].
Subsystem: folate polyglutamylation

- L-serine + H4PteGlun ⇌ glycine + (-)CH2H4folate + H2O in the system. serine hydroxymethyltransferase;5,10-methylenetetrahydrofolate:glycine hydroxymethyltransferase (EC 2.1.2.1), encoded by WP_009163784.1.
- 2-iminopropanoate + H2O → ammonium + pyruvate in the system. 2-iminopropanoate deaminase (EC 3.5.99.10), encoded by MWL86_RS11955 [WP_009165461.1] or WP_040550881.1.
Subsystem: glycine betaine degradation I

- L-serine + H4PteGlun ⇌ glycine + (-)CH2H4folate + H2O in the system. serine hydroxymethyltransferase;5,10-methylenetetrahydrofolate:glycine hydroxymethyltransferase (EC 2.1.2.1), encoded by WP_009163784.1.
Subsystem: glycine betaine degradation II (mammalian)

- L-serine + H4PteGlun ⇌ glycine + (-)CH2H4folate + H2O in the system. serine hydroxymethyltransferase;5,10-methylenetetrahydrofolate:glycine hydroxymethyltransferase (EC 2.1.2.1), encoded by WP_009163784.1.
Subsystem: glycine biosynthesis I

- glycolate + NAD+ ⇌ glyoxylate + NADH + H+ in the system. glyoxylate reductase;glycolate dehydrogenase (EC 1.1.1.26), encoded by MWL86_RS12530 [WP_009163850.1].
- D-xylonate → 2-dehydro-3-deoxy-D-arabinonate + H2O in the system. D-xylonate dehydratase (EC 4.2.1.82), encoded by WP_083798315.1.
Subsystem: D-xylose degradation IV

- glycerol + NAD+ ⇌ dihydroxyacetone + NADH + H+ in the system. glycerol dehydrogenase (EC 1.1.1.6), encoded by MWL86_RS01675 [WP_009165268.1].
Subsystem: glycerol degradation II

- glycerol + NAD+ ⇌ dihydroxyacetone + NADH + H+ in the system. glycerol dehydrogenase (EC 1.1.1.6), encoded by MWL86_RS01675 [WP_009165268.1].
Subsystem: glycerol degradation V

- glycerone phosphate + NADH-P-OR-NOP + H+ → sn-glycerol 3-phosphate + NAD(P)+ in the system. glycerol-3-phosphate dehydrogenase (EC 1.1.1.94), encoded by WP_009163601.1.
- CTP + 1-acyl-2-hexadecenoyl-sn-glycero-3-phosphate + H+ → CDP-DAG + diphosphate in the system. phosphatidate cytidylyltransferase;CTP:phosphatidate cytidyltransferase;CDP-diacylglycerol synthase (EC 2.7.7.41), encoded by WP_009164841.1.
Subsystem: CDP-diacylglycerol biosynthesis I

- glycerone phosphate + NADH-P-OR-NOP + H+ → sn-glycerol 3-phosphate + NAD(P)+ in the system. glycerol-3-phosphate dehydrogenase (EC 1.1.1.94), encoded by WP_009163601.1.
- CTP + 1-acyl-2-hexadecenoyl-sn-glycero-3-phosphate + H+ → CDP-DAG + diphosphate in the system. phosphatidate cytidylyltransferase;CTP:phosphatidate cytidyltransferase;CDP-diacylglycerol synthase (EC 2.7.7.41), encoded by WP_009164841.1.
Subsystem: CDP-diacylglycerol biosynthesis II

- glycerone phosphate + NADH-P-OR-NOP + H+ → sn-glycerol 3-phosphate + NAD(P)+ in the system. glycerol-3-phosphate dehydrogenase (EC 1.1.1.94), encoded by WP_009163601.1.
- alpha-D-glucopyranose 1-phosphate ⇌ D-glucose-6-phosphate in the system. phosphoglucomutase;alpha-phosphoglucomutase (EC 5.4.2.2), encoded by WP_009164940.1 or WP_009164949.1.
Subsystem: glucosylglycerol biosynthesis

- ATP + L-glutamate → ADP + gamma-L-glutamyl 5-phosphate in the system. glutamate 5-kinase;gamma-glutamyl kinase (EC 2.7.2.11), encoded by WP_009163536.1.
- gamma-L-glutamyl 5-phosphate + NADPH + H+ → L-glutamate-5-semialdehyde + NADP+ + phosphate in the system. glutamate-5-semialdehyde dehydrogenase;gamma-glutamyl phosphate reductase (EC 1.2.1.41), encoded by WP_040549923.1.
Subsystem: L-Ndelta-acetylornithine biosynthesis

- ATP + L-glutamate → ADP + gamma-L-glutamyl 5-phosphate in the system. glutamate 5-kinase;gamma-glutamyl kinase (EC 2.7.2.11), encoded by WP_009163536.1.
- gamma-L-glutamyl 5-phosphate + NADPH + H+ → L-glutamate-5-semialdehyde + NADP+ + phosphate in the system. glutamate-5-semialdehyde dehydrogenase;gamma-glutamyl phosphate reductase (EC 1.2.1.41), encoded by WP_040549923.1.
Subsystem: L-ornithine biosynthesis II

- L-glutamate + NAD+ + H2O → 2-oxoglutarate + ammonium + NADH + H+ in the system. glutamate dehydrogenase (NAD-dependent);NAD-dependent glutamate dehydrogenase (EC 1.4.1.2), encoded by MWL86_RS08605 [WP_009163984.1].
- 2-oxoglutarate + L-alanine ⇌ L-glutamate + pyruvate in the system. alanine aminotransferase;alanine:2-oxoglutarate aminotransferase;alanine transaminase;glutamatemdashpyruvate aminotransferase;L-alanine:2-oxoglutarate aminotransferase (EC 2.6.1.2), encoded by WP_009165946.1.
Subsystem: L-alanine degradation II (to D-lactate)

- L-glutamate + NAD+ + H2O → 2-oxoglutarate + ammonium + NADH + H+ in the system. glutamate dehydrogenase (NAD-dependent);NAD-dependent glutamate dehydrogenase (EC 1.4.1.2), encoded by MWL86_RS08605 [WP_009163984.1].
Subsystem: L-glutamate degradation I

- L-glutamate + NAD+ + H2O → 2-oxoglutarate + ammonium + NADH + H+ in the system. glutamate dehydrogenase (NAD-dependent);NAD-dependent glutamate dehydrogenase (EC 1.4.1.2), encoded by MWL86_RS08605 [WP_009163984.1].
Subsystem: ethylene biosynthesis IV (engineered)

- di-trans,octa-cis-undecaprenyl phosphate + UDP-N-acetyl-alpha-D-glucosamine → N-acetyl-alpha-D-glucosaminyldiphospho-ditrans,octacis-undecaprenol + UMP in the system. undecaprenyl-phosphate N-acetylglucosaminyl 1-phosphate transferase;UDP-N-acetylglucosaminemdashundecaprenyl-phosphate N-acetylglucosaminephosphotransferase (EC 2.7.8.33), encoded by WP_009164846.1.
Subsystem: Escherichia coli serotype O86 O-antigen biosynthesis

- di-trans,octa-cis-undecaprenyl phosphate + UDP-N-acetyl-alpha-D-glucosamine → N-acetyl-alpha-D-glucosaminyldiphospho-ditrans,octacis-undecaprenol + UMP in the system. undecaprenyl-phosphate N-acetylglucosaminyl 1-phosphate transferase;UDP-N-acetylglucosaminemdashundecaprenyl-phosphate N-acetylglucosaminephosphotransferase (EC 2.7.8.33), encoded by WP_009164846.1.
Subsystem: Escherichia coli serotype O9a O-antigen biosynthesis

- di-trans,octa-cis-undecaprenyl phosphate + UDP-N-acetyl-alpha-D-glucosamine → N-acetyl-alpha-D-glucosaminyldiphospho-ditrans,octacis-undecaprenol + UMP in the system. undecaprenyl-phosphate N-acetylglucosaminyl 1-phosphate transferase;UDP-N-acetylglucosaminemdashundecaprenyl-phosphate N-acetylglucosaminephosphotransferase (EC 2.7.8.33), encoded by WP_009164846.1.
Subsystem: beta-D-galactosaminyl-(1rarr3)-N-acetyl-alpha-D-galactosamine biosynthesis

- di-trans,octa-cis-undecaprenyl phosphate + UDP-N-acetyl-alpha-D-glucosamine → N-acetyl-alpha-D-glucosaminyldiphospho-ditrans,octacis-undecaprenol + UMP in the system. undecaprenyl-phosphate N-acetylglucosaminyl 1-phosphate transferase;UDP-N-acetylglucosaminemdashundecaprenyl-phosphate N-acetylglucosaminephosphotransferase (EC 2.7.8.33), encoded by WP_009164846.1.
- N-acetyl-alpha-D-glucosaminyldiphospho-ditrans,octacis-undecaprenol + UDP-N-acetyl-alpha-D-mannosaminuronate → N-acetyl-beta-D-mannosaminuronyl-(1rarr4)-N-acetyl-alpha-D-glucosaminyl-diphospho-ditrans,octacis-undecaprenol + H+ + UDP in the system. UDP-N-acetyl-D-mannosaminuronic acid transferase (EC 2.4.1.180), encoded by WP_156797530.1.
Subsystem: enterobacterial common antigen biosynthesis

- di-trans,octa-cis-undecaprenyl phosphate + UDP-N-acetyl-alpha-D-glucosamine → N-acetyl-alpha-D-glucosaminyldiphospho-ditrans,octacis-undecaprenol + UMP in the system. undecaprenyl-phosphate N-acetylglucosaminyl 1-phosphate transferase;UDP-N-acetylglucosaminemdashundecaprenyl-phosphate N-acetylglucosaminephosphotransferase (EC 2.7.8.33), encoded by WP_009164846.1.
- UDP-N-acetyl-alpha-D-glucosamine ⇌ UDP-N-acetyl-alpha-D-mannosamine in the system. UDP-N-acetylglucosamine 2-epimerase;UDP-N-acetyl glucosamine 2-epimerase (EC 5.1.3.14), encoded by wecB [WP_009164043.1].
Subsystem: poly(3-O-beta-D-glucopyranosyl-N-acetylgalactosamine 1-phosphate) wall teichoic acid biosynthesis

- di-trans,octa-cis-undecaprenyl phosphate + UDP-N-acetyl-alpha-D-glucosamine → N-acetyl-alpha-D-glucosaminyldiphospho-ditrans,octacis-undecaprenol + UMP in the system. undecaprenyl-phosphate N-acetylglucosaminyl 1-phosphate transferase;UDP-N-acetylglucosaminemdashundecaprenyl-phosphate N-acetylglucosaminephosphotransferase (EC 2.7.8.33), encoded by WP_009164846.1.
- UDP-N-acetyl-alpha-D-glucosamine ⇌ UDP-N-acetyl-alpha-D-mannosamine in the system. UDP-N-acetylglucosamine 2-epimerase;UDP-N-acetyl glucosamine 2-epimerase (EC 5.1.3.14), encoded by wecB [WP_009164043.1].
Subsystem: poly(glycerol phosphate) wall teichoic acid biosynthesis

- di-trans,octa-cis-undecaprenyl phosphate + UDP-N-acetyl-alpha-D-glucosamine → N-acetyl-alpha-D-glucosaminyldiphospho-ditrans,octacis-undecaprenol + UMP in the system. undecaprenyl-phosphate N-acetylglucosaminyl 1-phosphate transferase;UDP-N-acetylglucosaminemdashundecaprenyl-phosphate N-acetylglucosaminephosphotransferase (EC 2.7.8.33), encoded by WP_009164846.1.
- UDP-N-acetyl-alpha-D-glucosamine ⇌ UDP-N-acetyl-alpha-D-mannosamine in the system. UDP-N-acetylglucosamine 2-epimerase;UDP-N-acetyl glucosamine 2-epimerase (EC 5.1.3.14), encoded by wecB [WP_009164043.1].
Subsystem: poly(ribitol phosphate) wall teichoic acid biosynthesis II (S. aureus)

- ATP + (R)-glycerate → 2-phospho-D-glycerate + ADP + H+ in the system. glycerate 2-kinase (EC 2.7.1.165), encoded by WP_009164715.1 or WP_009165713.1.
Subsystem: 2-O-alpha-mannosyl-D-glycerate degradation

- ATP + (R)-glycerate → 2-phospho-D-glycerate + ADP + H+ in the system. glycerate 2-kinase (EC 2.7.1.165), encoded by WP_009164715.1 or WP_009165713.1.
Subsystem: D-galactarate degradation I

- ATP + (R)-glycerate → 2-phospho-D-glycerate + ADP + H+ in the system. glycerate 2-kinase (EC 2.7.1.165), encoded by WP_009164715.1 or WP_009165713.1.
Subsystem: D-glucarate degradation I

- ATP + (R)-glycerate → 2-phospho-D-glycerate + ADP + H+ in the system. glycerate 2-kinase (EC 2.7.1.165), encoded by WP_009164715.1 or WP_009165713.1.
- (R)-glycerate + NAD+ ⇌ NADH + H+ + tartronate semialdehyde in the system. tartronate semialdehyde reductase, encoded by MWL86_RS12025 [WP_009165443.1].
Subsystem: glycolate and glyoxylate degradation I

- 5-10-METHENYL-THF-GLU-N + H2O ⇌ FORMYL-THF-GLU-N + H+ in the system. methenyl tetrahydrofolate cyclohydrolase;methenyltetrahydrofolate cyclohydrolase;5,10-methenyltetrahydrofolate 5-hydrolase (decyclizing);5,10-methenyl-tetrahydropteroyl-[gamma-Glu] 5-hydrolase (decyclizing) (EC 3.5.4.9), encoded by WP_009164702.1 or MWL86_RS02050 [WP_009165974.1] or WP_040551161.1.
- N1-(5-phospho-beta-D-ribosyl)glycinamide + FORMYL-THF-GLU-N ⇌ N2-formyl-N1-(5-phospho-beta-D-ribosyl)glycinamide + H+ + H4PteGlun in the system. phosphoribosylglycinamide formyltransferase (EC 2.1.2.2), encoded by WP_009164881.1.
Subsystem: tetrahydrofolate salvage from 5,10-methenyltetrahydrofolate

- UDP-alpha-D-galactose ⇌ UDP-alpha-D-galactofuranose in the system. UDP-galactopyranose mutase (EC 5.4.99.9), encoded by WP_009165922.1.
Subsystem: O-antigen building blocks biosynthesis (E. coli)

- UDP-alpha-D-galactose ⇌ UDP-alpha-D-galactofuranose in the system. UDP-galactopyranose mutase (EC 5.4.99.9), encoded by WP_009165922.1.
Subsystem: UDP-alpha-D-galactofuranose biosynthesis

- UDP-alpha-D-glucose ⇌ UDP-alpha-D-galactose in the system. UDP-glucose 4-epimerase;UDP-galactose 4-epimerase;UDP-D-glucose/UDP-D-galactose 4-epimerase;UDP-glucose-4-epimerase (EC 5.1.3.2), encoded by galE [WP_009165740.1].
- UDP-alpha-D-galactose ⇌ UDP-alpha-D-galactofuranose in the system. UDP-galactopyranose mutase (EC 5.4.99.9), encoded by WP_009165922.1.
Subsystem: mycolyl-arabinogalactan-peptidoglycan complex biosynthesis

- UDP-alpha-D-glucose ⇌ UDP-alpha-D-galactose in the system. UDP-glucose 4-epimerase;UDP-galactose 4-epimerase;UDP-D-glucose/UDP-D-galactose 4-epimerase;UDP-glucose-4-epimerase (EC 5.1.3.2), encoded by galE [WP_009165740.1].
- UDP-alpha-D-galactose ⇌ UDP-alpha-D-galactofuranose in the system. UDP-galactopyranose mutase (EC 5.4.99.9), encoded by WP_009165922.1.
Subsystem: superpathway of UDP-glucose-derived O-antigen building blocks biosynthesis

- guanosine + phosphate ⇌ guanine + alpha-D-ribose-1-phosphate in the system. guanosine phosphorylase (EC 2.4.2.15, 2.4.2.1), encoded by WP_040550479.1.
Subsystem: guanosine nucleotides degradation III

- guanosine + phosphate ⇌ guanine + alpha-D-ribose-1-phosphate in the system. guanosine phosphorylase (EC 2.4.2.15, 2.4.2.1), encoded by WP_040550479.1.
- phosphate + uridine ⇌ alpha-D-ribose-1-phosphate + uracil in the system. uridine phosphorylase (EC 2.4.2.2, 2.4.2.3), encoded by MWL86_RS05240 [WP_009165309.1].
Subsystem: nucleoside and nucleotide degradation (archaea)

- (S)-malate ⇌ fumarate + H2O in the system. fumarase;fumarate hydratase;fumarase C;fumarase A;fumarase B (EC 4.2.1.2), encoded by WP_009164555.1.
Subsystem: TCA cycle III (animals)

- (S)-malate ⇌ fumarate + H2O in the system. fumarase;fumarate hydratase;fumarase C;fumarase A;fumarase B (EC 4.2.1.2), encoded by WP_009164555.1.
- ETR-Quinones + succinate → ETR-Quinols + fumarate in the system. succinate dehydrogenase (quinone) (EC 1.3.5.1), encoded by WP_009166219.1.
Subsystem: TCA cycle IV (2-oxoglutarate decarboxylase)

- (S)-malate ⇌ fumarate + H2O in the system. fumarase;fumarate hydratase;fumarase C;fumarase A;fumarase B (EC 4.2.1.2), encoded by WP_009164555.1.
- 2-oxoglutarate + coenzyme A + 2 Oxidized-ferredoxins ⇌ CO2 + H+ + 2 Reduced-ferredoxins + succinyl-CoA in the system. 2-oxoglutarate synthase;2-oxoglutarate:acceptor oxidoreductase;2-oxoglutarate:ferredoxin oxidoreductase (EC 1.2.7.3), encoded by MWL86_RS08350 [WP_009164321.1] or WP_009164322.1 or WP_009166097.1 or WP_009166098.1 or WP_009166099.1.
Subsystem: TCA cycle VIII (helicobacter)

- (S)-malate ⇌ fumarate + H2O in the system. fumarase;fumarate hydratase;fumarase C;fumarase A;fumarase B (EC 4.2.1.2), encoded by WP_009164555.1.
- 2-oxoglutarate + L-aspartate ⇌ L-glutamate + oxaloacetate in the system. aspartate aminotransferase;aspartate transaminase (EC 2.6.1.1), encoded by WP_009164540.1 or WP_009166060.1 or WP_156797386.1.
Subsystem: partial TCA cycle (obligate autotrophs)

- (S)-malate ⇌ fumarate + H2O in the system. fumarase;fumarate hydratase;fumarase C;fumarase A;fumarase B (EC 4.2.1.2), encoded by WP_009164555.1.
- ETR-Quinones + succinate → ETR-Quinols + fumarate in the system. succinate dehydrogenase (quinone) (EC 1.3.5.1), encoded by WP_009166219.1.
Subsystem: superpathway of glyoxylate cycle and fatty acid degradation

- 2-iminopropanoate + H2O → ammonium + pyruvate in the system. 2-iminopropanoate deaminase (EC 3.5.99.10), encoded by MWL86_RS11955 [WP_009165461.1] or WP_040550881.1.
Subsystem: D-serine degradation

- 2-iminopropanoate + H2O → ammonium + pyruvate in the system. 2-iminopropanoate deaminase (EC 3.5.99.10), encoded by MWL86_RS11955 [WP_009165461.1] or WP_040550881.1.
Subsystem: L-cysteine degradation II

- 2-iminopropanoate + H2O → ammonium + pyruvate in the system. 2-iminopropanoate deaminase (EC 3.5.99.10), encoded by MWL86_RS11955 [WP_009165461.1] or WP_040550881.1.
Subsystem: L-methionine biosynthesis II (plants)

- 2-iminopropanoate + H2O → ammonium + pyruvate in the system. 2-iminopropanoate deaminase (EC 3.5.99.10), encoded by MWL86_RS11955 [WP_009165461.1] or WP_040550881.1.
Subsystem: L-serine degradation

- 2-iminopropanoate + H2O → ammonium + pyruvate in the system. 2-iminopropanoate deaminase (EC 3.5.99.10), encoded by MWL86_RS11955 [WP_009165461.1] or WP_040550881.1.
Subsystem: L-tryptophan degradation II (via pyruvate)

- 2-iminopropanoate + H2O → ammonium + pyruvate in the system. 2-iminopropanoate deaminase (EC 3.5.99.10), encoded by MWL86_RS11955 [WP_009165461.1] or WP_040550881.1.
Subsystem: felinine and 3-methyl-3-sulfanylbutan-1-ol biosynthesis

- 2-iminopropanoate + H2O → ammonium + pyruvate in the system. 2-iminopropanoate deaminase (EC 3.5.99.10), encoded by MWL86_RS11955 [WP_009165461.1] or WP_040550881.1.
Subsystem: glutathione-mediated detoxification I

- 2-iminobutanoate + H+ + H2O → 2-oxobutanoate + ammonium in the system. 2-iminobutanoate deaminase (EC 3.5.99.10), encoded by MWL86_RS11955 [WP_009165461.1] or WP_040550881.1.
Subsystem: L-cysteine biosynthesis III (from L-homocysteine)

- 2-iminobutanoate + H+ + H2O → 2-oxobutanoate + ammonium in the system. 2-iminobutanoate deaminase (EC 3.5.99.10), encoded by MWL86_RS11955 [WP_009165461.1] or WP_040550881.1.
- (R)-2,3-dihydroxy-3-methylpentanoate → (S)-3-methyl-2-oxopentanoate + H2O in the system. 2,3-dihydroxy-3-methylvalerate hydro-lyase;(R)-2,3-dihydroxy-3-methylpentanoate dehydratase;dihydroxy-acid dehydratase (EC 4.2.1.9), encoded by ilvD [WP_009163781.1].
Subsystem: L-isoleucine biosynthesis I (from threonine)

- 2-iminobutanoate + H+ + H2O → 2-oxobutanoate + ammonium in the system. 2-iminobutanoate deaminase (EC 3.5.99.10), encoded by MWL86_RS11955 [WP_009165461.1] or WP_040550881.1.
- L-methionine → (2Z)-2-aminobut-2-enoate + methanethiol + H+ in the system. methionine gamma-lyase, encoded by WP_009165601.1.
Subsystem: L-methionine degradation II

- 2-iminobutanoate + H+ + H2O → 2-oxobutanoate + ammonium in the system. 2-iminobutanoate deaminase (EC 3.5.99.10), encoded by MWL86_RS11955 [WP_009165461.1] or WP_040550881.1.
Subsystem: L-threonine degradation I

- 2-iminobutanoate + H+ + H2O → 2-oxobutanoate + ammonium in the system. 2-iminobutanoate deaminase (EC 3.5.99.10), encoded by MWL86_RS11955 [WP_009165461.1] or WP_040550881.1.
Subsystem: hypoglycin biosynthesis

- ATP + beta-D-fructofuranose → ADP + beta-D-fructofuranose 6-phosphate + H+ in the system. fructokinase;ATP:D-fructose 6-phosphotransferase;manno(fructo)kinase (EC 2.7.1.4), encoded by MWL86_RS10400 [WP_009164189.1].
Subsystem: D-sorbitol degradation I

- ATP + beta-D-fructofuranose → ADP + beta-D-fructofuranose 6-phosphate + H+ in the system. fructokinase;ATP:D-fructose 6-phosphotransferase;manno(fructo)kinase (EC 2.7.1.4), encoded by MWL86_RS10400 [WP_009164189.1].
Subsystem: mannitol cycle

- ATP + beta-D-fructofuranose → ADP + beta-D-fructofuranose 6-phosphate + H+ in the system. fructokinase;ATP:D-fructose 6-phosphotransferase;manno(fructo)kinase (EC 2.7.1.4), encoded by MWL86_RS10400 [WP_009164189.1].
Subsystem: sucrose degradation I (sucrose phosphotransferase)

- ATP + beta-D-fructofuranose → ADP + beta-D-fructofuranose 6-phosphate + H+ in the system. fructokinase;ATP:D-fructose 6-phosphotransferase;manno(fructo)kinase (EC 2.7.1.4), encoded by MWL86_RS10400 [WP_009164189.1].
- D-glucose-6-phosphate ⇌ beta-D-fructofuranose 6-phosphate in the system. phosphohexose isomerase;phosphoglucose isomerase;glucose-6-phosphate isomerase;Glucose-6-phosphate isomerase;glucose 6-phosphate isomerase (EC 5.3.1.9), encoded by WP_009166115.1.
Subsystem: sucrose degradation III (sucrose invertase)

- ATP + beta-D-fructofuranose → ADP + beta-D-fructofuranose 6-phosphate + H+ in the system. fructokinase;ATP:D-fructose 6-phosphotransferase;manno(fructo)kinase (EC 2.7.1.4), encoded by MWL86_RS10400 [WP_009164189.1].
Subsystem: sucrose degradation VII (sucrose 3-dehydrogenase)

- isopentenyl diphosphate + geranyl diphosphate → (2E,6E)-farnesyl diphosphate + diphosphate in the system. farnesyl diphosphate synthase;omega,E,E-farnesyl diphosphate synthase;farnesyl pyrophosphate synthase (EC 2.5.1.10), encoded by WP_009163761.1.
- isopentenyl diphosphate + (2E,6E)-farnesyl diphosphate → geranylgeranyl diphosphate + diphosphate in the system. geranylgeranyl pyrophosphate synthase;geranylgeranyl diohosphate synthase;geranylgeranyl diphosphate synthase;omega,E,E,E-geranyl-geranyl diphosphate synthase;farnesyltranstransferase;fusicoccadiene synthase (EC 2.5.1.29), encoded by WP_009163761.1.
Subsystem: methyl phomopsenoate biosynthesis

- formate + NADP+ ⇌ CO2 + NADPH in the system. NADP-dependent formate dehydrogenase (EC 1.17.1.10), encoded by WP_009165838.1 or WP_009166113.1.
Subsystem: carbon tetrachloride degradation II

- Sedoheptulose7-phosphate → D-glycero-D-manno-heptose 7-phosphate in the system. D-sedoheptulose 7-phosphate isomerase (EC 5.3.1.28), encoded by WP_009164287.1.
Subsystem: GDP-D-glycero-alpha-D-manno-heptose biosynthesis

- 4-(gamma-L-glutamylamino)butanoate + H2O → 4-aminobutanoate + L-glutamate in the system. gamma-glutamyl-gamma-aminobutyrate hydrolase (EC 3.5.1.94), encoded by WP_009164144.1.
Subsystem: putrescine degradation II

- isopentenyl diphosphate + (2E,6E)-farnesyl diphosphate → geranylgeranyl diphosphate + diphosphate in the system. geranylgeranyl pyrophosphate synthase;geranylgeranyl diohosphate synthase;geranylgeranyl diphosphate synthase;omega,E,E,E-geranyl-geranyl diphosphate synthase;farnesyltranstransferase;fusicoccadiene synthase (EC 2.5.1.29), encoded by WP_009163761.1.
Subsystem: brassicicene C biosynthesis

- isopentenyl diphosphate + (2E,6E)-farnesyl diphosphate → geranylgeranyl diphosphate + diphosphate in the system. geranylgeranyl pyrophosphate synthase;geranylgeranyl diohosphate synthase;geranylgeranyl diphosphate synthase;omega,E,E,E-geranyl-geranyl diphosphate synthase;farnesyltranstransferase;fusicoccadiene synthase (EC 2.5.1.29), encoded by WP_009163761.1.
Subsystem: fusicoccin A biosynthesis

- isopentenyl diphosphate + (2E,6E)-farnesyl diphosphate → geranylgeranyl diphosphate + diphosphate in the system. geranylgeranyl pyrophosphate synthase;geranylgeranyl diohosphate synthase;geranylgeranyl diphosphate synthase;omega,E,E,E-geranyl-geranyl diphosphate synthase;farnesyltranstransferase;fusicoccadiene synthase (EC 2.5.1.29), encoded by WP_009163761.1.
Subsystem: geranylgeranyl diphosphate biosynthesis